A KEGG organism pathway
Organism: Candidatus Nitrosoglobus terrae (Prokaryotes > Bacteria > other Gammaproteobacteria > Nitrosoglobus)
Genes are placed on KEGG's reference pathway by orthology. The organism may not use every step.

## Reaction sequence 1
1. Ammonia => Hydroxylamine. Ammonia + Oxygen + Ubiquinol <=> Hydroxylamine + H2O + Ubiquinone (R00148, EC 1.14.99.39). Catalysed by methane/ammonia monooxygenase subunit B: amoB (TAO_1520); methane/ammonia monooxygenase subunit C: amoC (TAO_1522).
2. Hydroxylamine => Nitrite. Hydroxylamine + H2O + 4 Ferricytochrome c <=> Nitrite + 4 Ferrocytochrome c + 5 H+ (R10164, EC 1.7.2.6). Catalysed by hydroxylamine dehydrogenase: haoA (TAO_0474).

## Further reactions
* Nitric oxide => Nitrous oxide. 2 Nitric oxide + 2 Ferrocytochrome c + 2 H+ <=> Nitrous oxide + 2 Ferricytochrome c + H2O (R00294, EC 1.7.2.5). Catalysed by nitric oxide reductase subunit B: TAO_0114.

This pathway is Nitrogen cycle - Candidatus Nitrosoglobus terrae.
KEGG pathway ntt01310
Class: Pathway map
